A KEGG organism pathway
Organism: Agromyces aureus (Prokaryotes > Bacteria > Actinomycetota > Agromyces) (part 2 of 7)
Projected from a reference pathway through KEGG orthologs, so not all of it need apply to this organism.

Reaction sequence 13:
Step 4: N-Acetyl-alpha-D-glucosamine 1-phosphate <=> UDP-N-acetyl-alpha-D-glucosamine. UTP + N-Acetyl-alpha-D-glucosamine 1-phosphate <=> Diphosphate + UDP-N-acetyl-alpha-D-glucosamine (R00416, EC 2.7.7.23). Catalysed by bifunctional UDP-N-acetylglucosamine pyrophosphorylase / glucosamine-1-phosphate N-acetyltransferase: glmU.
Step 5: UDP-N-acetyl-alpha-D-glucosamine <=> UDP-N-acetyl-3-(1-carboxyvinyl)-D-glucosamine. Phosphoenolpyruvate + UDP-N-acetyl-alpha-D-glucosamine <=> UDP-N-acetyl-3-(1-carboxyvinyl)-D-glucosamine + Orthophosphate (R00660, EC 2.5.1.7). Catalysed by UDP-N-acetylglucosamine 1-carboxyvinyltransferase: ATC03_08255.
Step 6: UDP-N-acetyl-3-(1-carboxyvinyl)-D-glucosamine <=> UDP-N-acetylmuramate. UDP-N-acetylmuramate + NAD+ <=> UDP-N-acetyl-3-(1-carboxyvinyl)-D-glucosamine + NADH + H+ (R03191, EC 1.3.1.98). Catalysed by UDP-N-acetylmuramate dehydrogenase: ATC03_02700. Alternatively: UDP-N-acetylmuramate + NADP+ <=> UDP-N-acetyl-3-(1-carboxyvinyl)-D-glucosamine + NADPH + H+ (R03192, EC 1.3.1.98). Catalysed by UDP-N-acetylmuramate dehydrogenase: ATC03_02700.

Reaction sequence 14:
Step 1: Acetyl-CoA + Oxaloacetate <=> Citrate. Reaction R00351 (ATC03_07375, ATC03_00855), as in step 1 of reaction sequence 1.
Step 2: Citrate <=> cis-Aconitate. Reaction R01325 (acnA), as in step 2 of reaction sequence 1.
Step 3: cis-Aconitate <=> Isocitrate. Reaction R01900 (acnA), as in step 2 of reaction sequence 1.
Step 4: Isocitrate <=> Glyoxylate. Isocitrate <=> Succinate + Glyoxylate (R00479, EC 4.1.3.1). Catalysed by isocitrate/methylisocitrate lyase: ATC03_03075.
Step 5: Acetyl-CoA + Glyoxylate <=> (S)-Malate. (S)-Malate + CoA <=> Acetyl-CoA + H2O + Glyoxylate (R00472, EC 2.3.3.9). Catalysed by malate synthase: ATC03_03080, ATC03_05255.
Step 6: (S)-Malate <=> Oxaloacetate. Reaction R00342 (ATC03_16005), as in step 10 of reaction sequence 1.

Reaction sequence 15:
Step 1: UDP <=> dUDP. Reaction R02018 (ATC03_03475, ATC03_03480), as in step 7 of reaction sequence 11.
Step 2: dUDP <=> dUTP. Reaction R02331 (ATC03_09860), as in step 8 of reaction sequence 11.
Step 3: dUTP <=> dUMP. dUTP + H2O <=> dUMP + Diphosphate (R02100, EC 3.6.1.23). Catalysed by dUTP diphosphatase: ATC03_09220.
Step 4: dUMP <=> dTMP. dUMP + 5,10-Methylenetetrahydrofolate <=> Dihydrofolate + dTMP (R02101, EC 2.1.1.45). Catalysed by thymidylate synthase: ATC03_12730.
Step 5: dTMP <=> dTDP. ATP + dTMP <=> ADP + dTDP (R02094, EC 2.7.4.9). Catalysed by dTMP kinase: ATC03_14940.
Step 6: dTDP <=> dTTP. ATP + dTDP <=> ADP + dTTP (R02093, EC 2.7.4.6). Catalysed by nucleoside-diphosphate kinase: ATC03_09860.

Reaction sequence 16 (genes listed for only part of it):
Step 1: AMP <=> IMP. Reaction R00181. No gene is listed for this step.
Step 2: IMP <=> Inosine. IMP + H2O <=> Inosine + Orthophosphate (R01126, EC 3.1.3.5). Catalysed by 5'-nucleotidase: ATC03_16115; 5'-nucleotidase: ATC03_18225.
Step 3: From the substrate of step 1: AMP <=> Adenosine. AMP + H2O <=> Adenosine + Orthophosphate (R00183, EC 3.1.3.5). Catalysed by 5'-nucleotidase: ATC03_16115; 5'-nucleotidase: ATC03_18225.
Step 4: Adenosine <=> Inosine. Adenosine + H2O <=> Inosine + Ammonia (R01560, EC 3.5.4.4). Catalysed by adenosine deaminase: ATC03_14365.
Step 5: Inosine <=> Hypoxanthine. Inosine + Orthophosphate <=> Hypoxanthine + alpha-D-Ribose 1-phosphate (R01863, EC 2.4.2.1). Catalysed by purine-nucleoside phosphorylase: ATC03_14345.
Step 6: Hypoxanthine <=> Xanthine. Hypoxanthine + NAD+ + H2O <=> Xanthine + NADH + H+ (R01768, EC 1.17.1.4). Catalysed by xanthine dehydrogenase small subunit: ATC03_05240; xanthine dehydrogenase large subunit: ATC03_05235.
Step 7: Xanthine <=> Urate. Xanthine + NAD+ + H2O <=> Urate + NADH + H+ (R02103, EC 1.17.1.4). Catalysed by xanthine dehydrogenase small subunit: ATC03_05240; xanthine dehydrogenase large subunit: ATC03_05235.

Reaction sequence 17:
Step 1: L-Glutamate <=> N-Acetyl-L-glutamate. Acetyl-CoA + L-Glutamate <=> CoA + N-Acetyl-L-glutamate (R00259, EC 2.3.1.1). Catalysed by amino-acid N-acetyltransferase: ATC03_15750; glutamate N-acetyltransferase / amino-acid N-acetyltransferase: ATC03_12465.
Step 2: N-Acetyl-L-glutamate <=> N-Acetyl-L-glutamate 5-phosphate. ATP + N-Acetyl-L-glutamate <=> ADP + N-Acetyl-L-glutamate 5-phosphate (R02649, EC 2.7.2.8). Catalysed by acetylglutamate kinase: ATC03_12460.
Step 3: N-Acetyl-L-glutamate 5-phosphate <=> N-Acetyl-L-glutamate 5-semialdehyde. N-Acetyl-L-glutamate 5-semialdehyde + Orthophosphate + NADP+ <=> N-Acetyl-L-glutamate 5-phosphate + NADPH + H+ (R03443, EC 1.2.1.38). Catalysed by N-acetyl-gamma-glutamyl-phosphate reductase: ATC03_12470.
Step 4: N-Acetyl-L-glutamate 5-semialdehyde <=> N-Acetylornithine. N-Acetylornithine + 2-Oxoglutarate <=> N-Acetyl-L-glutamate 5-semialdehyde + L-Glutamate (R02283, EC 2.6.1.11). Catalysed by acetylornithine/N-succinyldiaminopimelate aminotransferase: ATC03_12455.
Step 5: N-Acetylornithine <=> L-Ornithine. N-Acetylornithine + L-Glutamate <=> L-Ornithine + N-Acetyl-L-glutamate (R02282, EC 2.3.1.35). Catalysed by glutamate N-acetyltransferase / amino-acid N-acetyltransferase: ATC03_12465.

Reaction sequence 18:
Step 1: IMP <=> Xanthosine 5'-phosphate. IMP + NAD+ + H2O <=> Xanthosine 5'-phosphate + NADH + H+ (R01130, EC 1.1.1.205). Catalysed by IMP dehydrogenase: ATC03_15035, ATC03_15050.
Step 2: Xanthosine 5'-phosphate <=> GMP. ATP + Xanthosine 5'-phosphate + Ammonia <=> AMP + Diphosphate + GMP (R01230, EC 6.3.5.2). Catalysed by GMP synthase (glutamine-hydrolysing): ATC03_01545, guaA (ATC03_15005), ATC03_15625. Alternatively: ATP + Xanthosine 5'-phosphate + L-Glutamine + H2O <=> AMP + Diphosphate + GMP + L-Glutamate (R01231, EC 6.3.5.2). Catalysed by GMP synthase (glutamine-hydrolysing): ATC03_01545, guaA, ATC03_15625.
Step 3: GMP <=> GDP. ATP + GMP <=> ADP + GDP (R00332, EC 2.7.4.8). Catalysed by guanylate kinase: ATC03_09525.
Step 4: GDP <=> GTP. ATP + GDP <=> ADP + GTP (R00330, EC 2.7.4.6). Catalysed by nucleoside-diphosphate kinase: ATC03_09860.

Reaction sequence 19:
Step 1: UMP <=> UDP. ATP + UMP <=> ADP + UDP (R00158, EC 2.7.4.22). Catalysed by uridylate kinase: pyrH (ATC03_08525).
Step 2: UDP <=> UTP. ATP + UDP <=> ADP + UTP (R00156, EC 2.7.4.6). Catalysed by nucleoside-diphosphate kinase: ATC03_09860.
Step 3: UTP <=> CTP. ATP + UTP + Ammonia <=> ADP + Orthophosphate + CTP (R00571, EC 6.3.4.2). Catalysed by CTP synthase: ATC03_12380. Alternatively: ATP + UTP + L-Glutamine + H2O <=> ADP + Orthophosphate + CTP + L-Glutamate (R00573, EC 6.3.4.2). Catalysed by CTP synthase: ATC03_12380.
Step 4: CTP <=> CDP. ATP + CDP <=> ADP + CTP (R00570, EC 2.7.4.6). Catalysed by nucleoside-diphosphate kinase: ATC03_09860.

Reaction sequence 20:
Step 1: D-Glucuronate <=> D-Fructuronate (R01482, EC 5.3.1.12). Catalysed by glucuronate isomerase: ATC03_11085.
Step 2: D-Fructuronate <=> D-Mannonate. D-Mannonate + NAD+ <=> D-Fructuronate + NADH + H+ (R02454, EC 1.1.1.57). Catalysed by fructuronate reductase: ATC03_11080.
Step 3: D-Mannonate <=> 2-Dehydro-3-deoxy-D-gluconate. D-Mannonate <=> 2-Dehydro-3-deoxy-D-gluconate + H2O (R05606, EC 4.2.1.8). Catalysed by mannonate dehydratase: ATC03_11075.
Step 4: 2-Dehydro-3-deoxy-D-gluconate <=> 2-Dehydro-3-deoxy-6-phospho-D-gluconate. ATP + 2-Dehydro-3-deoxy-D-gluconate <=> ADP + 2-Dehydro-3-deoxy-6-phospho-D-gluconate (R01541, EC 2.7.1.45). Catalysed by 2-dehydro-3-deoxygluconokinase: ATC03_05485, ATC03_14895.
Step 5: 2-Dehydro-3-deoxy-6-phospho-D-gluconate <=> Pyruvate + D-Glyceraldehyde 3-phosphate. 2-Dehydro-3-deoxy-6-phospho-D-gluconate <=> D-Glyceraldehyde 3-phosphate + Pyruvate (R05605, EC 4.1.2.14). Catalysed by 2-dehydro-3-deoxyphosphogluconate aldolase / (4S)-4-hydroxy-2-oxoglutarate aldolase: ATC03_05490, ATC03_14900.

Reaction sequence 21:
Step 1: Pantothenate <=> D-4'-Phosphopantothenate. ATP + Pantothenate <=> ADP + D-4'-Phosphopantothenate (R03018, EC 2.7.1.33). Catalysed by type I pantothenate kinase: ATC03_15145.
Step 2: D-4'-Phosphopantothenate <=> (R)-4'-Phosphopantothenoyl-L-cysteine. CTP + D-4'-Phosphopantothenate + L-Cysteine <=> CMP + Diphosphate + (R)-4'-Phosphopantothenoyl-L-cysteine (R04231, EC 6.3.2.5). Catalysed by phosphopantothenoylcysteine decarboxylase / phosphopantothenate---cysteine ligase: ATC03_09535.
Step 3: (R)-4'-Phosphopantothenoyl-L-cysteine <=> Pantetheine 4'-phosphate. (R)-4'-Phosphopantothenoyl-L-cysteine <=> Pantetheine 4'-phosphate + CO2 (R03269, EC 4.1.1.36). Catalysed by phosphopantothenoylcysteine decarboxylase / phosphopantothenate---cysteine ligase: ATC03_09535.
Step 4: Pantetheine 4'-phosphate <=> Dephospho-CoA. ATP + Pantetheine 4'-phosphate <=> Diphosphate + Dephospho-CoA (R03035, EC 2.7.7.3). Catalysed by pantetheine-phosphate adenylyltransferase: ATC03_08305.
Step 5: Dephospho-CoA <=> CoA. ATP + Dephospho-CoA <=> ADP + CoA (R00130, EC 2.7.1.24). Catalysed by dephospho-CoA kinase: ATC03_09665.

Reaction sequence 22:
Step 1: L-Glutamate <=> 4-Aminobutanoate. L-Glutamate <=> 4-Aminobutanoate + CO2 (R00261, EC 4.1.1.15). Catalysed by glutamate decarboxylase: ATC03_19365.
Step 2: 4-Aminobutanoate <=> Succinate semialdehyde. 4-Aminobutanoate + 2-Oxoglutarate <=> Succinate semialdehyde + L-Glutamate (R01648, EC 2.6.1.19). Catalysed by 4-aminobutyrate aminotransferase / (S)-3-amino-2-methylpropionate transaminase / 5-aminovalerate transaminase: ATC03_02635, ATC03_13395.
Step 3: Succinate semialdehyde <=> Succinate. Succinate semialdehyde + NAD+ + H2O <=> Succinate + NADH + H+ (R00713, EC 1.2.1.16). Catalysed by succinate-semialdehyde dehydrogenase / glutarate-semialdehyde dehydrogenase: ATC03_02645, ATC03_02875, ATC03_02970, gabD2 (ATC03_07410). Alternatively: Succinate semialdehyde + NADP+ + H2O <=> Succinate + NADPH + H+ (R00714, EC 1.2.1.16, 1.2.1.79). Catalysed by succinate-semialdehyde dehydrogenase / glutarate-semialdehyde dehydrogenase: ATC03_02645, ATC03_02875, ATC03_02970, gabD2.

Reaction sequence 23:
Step 1: L-Methionine <=> S-Adenosyl-L-methionine. Orthophosphate + Diphosphate + S-Adenosyl-L-methionine <=> ATP + L-Methionine + H2O (R00177, EC 2.5.1.6). Catalysed by S-adenosylmethionine synthetase: ATC03_09540.
Step 2: S-Adenosyl-L-methionine <=> S-Adenosyl-L-homocysteine. S-Adenosyl-L-methionine + DNA cytosine <=> S-Adenosyl-L-homocysteine + 5-Methylcytosine in DNA (R04858, EC 2.1.1.37). Catalysed by DNA (cytosine-5)-methyltransferase 1: ATC03_08765, ATC03_16650.
Step 3: S-Adenosyl-L-homocysteine <=> L-Homocysteine. S-Adenosyl-L-homocysteine + H2O <=> Adenosine + L-Homocysteine (R00192, EC 3.13.2.1). Catalysed by adenosylhomocysteinase: ATC03_11920, ATC03_14000.
Step 4: L-Serine + L-Homocysteine <=> L-Cystathionine. L-Serine + L-Homocysteine <=> L-Cystathionine + H2O (R01290, EC 4.2.1.22). Catalysed by cystathionine beta-synthase: ATC03_03380.

Reaction sequence 24:
Step 1: IMP <=> N6-(1,2-Dicarboxyethyl)-AMP. GTP + IMP + L-Aspartate <=> GDP + Orthophosphate + N6-(1,2-Dicarboxyethyl)-AMP (R01135, EC 6.3.4.4). Catalysed by adenylosuccinate synthase: ATC03_18000.
Step 2: N6-(1,2-Dicarboxyethyl)-AMP <=> AMP. N6-(1,2-Dicarboxyethyl)-AMP <=> Fumarate + AMP (R01083, EC 4.3.2.2). Catalysed by adenylosuccinate lyase: ATC03_19445.
Step 3: AMP <=> ADP. ATP + AMP <=> 2 ADP (R00127, EC 2.7.4.3). Catalysed by adenylate kinase: ATC03_15210.
Step 4: ADP <=> ATP. ATP + NDP <=> ADP + Nucleoside triphosphate (R00331, EC 2.7.4.6). Catalysed by nucleoside-diphosphate kinase: ATC03_09860.

Reaction sequence 25:
Step 1: D-Ribulose 5-phosphate + Formaldehyde <=> D-arabino-Hex-3-ulose 6-phosphate (R05338, EC 4.1.2.43). Catalysed by 3-hexulose-6-phosphate synthase: ATC03_10775.
Step 2: D-arabino-Hex-3-ulose 6-phosphate <=> D-Fructose 6-phosphate (R05339, EC 5.3.1.27). Catalysed by 6-phospho-3-hexuloisomerase: ATC03_10770.
Step 3: D-Fructose 6-phosphate <=> D-Fructose 1,6-bisphosphate. Reaction R00756 (ATC03_13170), as in step 3 of reaction sequence 5.
Step 4: D-Fructose 1,6-bisphosphate <=> D-Glyceraldehyde 3-phosphate. Reaction R01068 (ATC03_05985, ATC03_07090), as in step 4 of reaction sequence 5.

Reaction sequence 26 (genes listed for only part of it):
Step 1: L-Histidine <=> Urocanate. L-Histidine <=> Urocanate + Ammonia (R01168, EC 4.3.1.3). Catalysed by histidine ammonia-lyase: ATC03_17425.
Step 2: Urocanate <=> 4-Imidazolone-5-propanoate. 4-Imidazolone-5-propanoate <=> Urocanate + H2O (R02914, EC 4.2.1.49). Catalysed by urocanate hydratase: ATC03_17435.
Step 3: 4-Imidazolone-5-propanoate <=> N-Formimino-L-glutamate. 4-Imidazolone-5-propanoate + H2O <=> N-Formimino-L-glutamate (R02288, EC 3.5.2.7). Catalysed by imidazolonepropionase: ATC03_17440.
Step 4: N-Formimino-L-glutamate <=> N-Formyl-L-glutamate. Reaction R02286. No gene is listed for this step.
Step 5: N-Formyl-L-glutamate <=> L-Glutamate. Reaction R00525. No gene is listed for this step.
* Alternative to steps 4-5: N-Formimino-L-glutamate <=> L-Glutamate. N-Formimino-L-glutamate + H2O <=> L-Glutamate + Formamide (R02285, EC 3.5.3.8). Catalysed by formiminoglutamase: ATC03_17540.

Reaction sequence 27:
Step 1: alpha-D-Glucose <=> alpha-D-Glucose 6-phosphate. Reaction R01786 (ATC03_13235, ATC03_05940, ATC03_05995, ATC03_11630), as in step 1 of reaction sequence 5. Alternatively: Reaction R02189 (ATC03_10460), as in step 1 of reaction sequence 5.
Step 2: alpha-D-Glucose 6-phosphate <=> D-Glucose 1-phosphate. D-Glucose 1-phosphate <=> alpha-D-Glucose 6-phosphate (R00959, EC 5.4.2.2). Catalysed by phosphoglucomutase: ATC03_01330.
Step 3: D-Glucose 1-phosphate <=> UDP-glucose. UTP + D-Glucose 1-phosphate <=> Diphosphate + UDP-glucose (R00289, EC 2.7.7.9). Catalysed by UTP--glucose-1-phosphate uridylyltransferase: ATC03_06450.

Reaction sequence 28:
Step 1: Glycine + Lipoylprotein <=> [Protein]-S8-aminomethyldihydrolipoyllysine + CO2 (R03425, EC 1.4.4.2). Catalysed by glycine cleavage system P protein (glycine dehydrogenase): ATC03_07305.
Step 2: [Protein]-S8-aminomethyldihydrolipoyllysine + Tetrahydrofolate <=> Dihydrolipoylprotein + 5,10-Methylenetetrahydrofolate + Ammonia (R04125, EC 2.1.2.10). Catalysed by glycine cleavage system T protein (aminomethyltransferase): ATC03_07295.
Step 3: Dihydrolipoylprotein <=> Lipoylprotein. Dihydrolipoylprotein + NAD+ <=> Lipoylprotein + NADH + H+ (R03815, EC 1.8.1.4). Catalysed by dihydrolipoyl dehydrogenase: ATC03_10395, ATC03_17945.
Step 4: From the substrate of step 2: Glycine + Tetrahydrofolate <=> Ammonia + 5,10-Methylenetetrahydrofolate. Glycine + Tetrahydrofolate + NAD+ <=> 5,10-Methylenetetrahydrofolate + Ammonia + CO2 + NADH + H+ (R01221, EC 1.4.1.27). Catalysed by glycine cleavage system P protein (glycine dehydrogenase): ATC03_07305; dihydrolipoyl dehydrogenase: ATC03_10395, ATC03_17945; glycine cleavage system T protein (aminomethyltransferase): ATC03_07295; glycine cleavage system H protein: ATC03_07300.

Reaction sequence 29:
Step 1: 3-Methyl-2-oxobutanoic acid + Acetyl-CoA <=> alpha-Isopropylmalate. alpha-Isopropylmalate + CoA <=> Acetyl-CoA + 3-Methyl-2-oxobutanoic acid + H2O (R01213, EC 2.3.3.13). Catalysed by 2-isopropylmalate synthase: ATC03_11285.
Step 2: alpha-Isopropylmalate => (2R,3S)-3-Isopropylmalate. alpha-Isopropylmalate <=> 2-Isopropylmaleate + H2O (R03968, EC 4.2.1.33). Catalysed by 3-isopropylmalate/(R)-2-methylmalate dehydratase large subunit: ATC03_08245; 3-isopropylmalate/(R)-2-methylmalate dehydratase small subunit: ATC03_08250. Then: (2R,3S)-3-Isopropylmalate <=> 2-Isopropylmaleate + H2O (R04001, EC 4.2.1.33). Catalysed by 3-isopropylmalate/(R)-2-methylmalate dehydratase large subunit: ATC03_08245; 3-isopropylmalate/(R)-2-methylmalate dehydratase small subunit: ATC03_08250.
Step 3: (2R,3S)-3-Isopropylmalate <=> 4-Methyl-2-oxopentanoate. (2R,3S)-3-Isopropylmalate + NAD+ <=> (2S)-2-Isopropyl-3-oxosuccinate + NADH + H+ (R04426, EC 1.1.1.85). Catalysed by 3-isopropylmalate dehydrogenase: ATC03_08115. Then: 4-Methyl-2-oxopentanoate + CO2 <=> (2S)-2-Isopropyl-3-oxosuccinate (R01652). Non-enzymatic.

Reaction sequence 30:
Step 1: D-Glucose 1-phosphate <=> dTDP-glucose. dTTP + D-Glucose 1-phosphate <=> Diphosphate + dTDP-glucose (R02328, EC 2.7.7.24). Catalysed by glucose-1-phosphate thymidylyltransferase: ATC03_14160.
Step 2: dTDP-glucose <=> dTDP-4-oxo-6-deoxy-D-glucose. dTDP-glucose <=> dTDP-4-oxo-6-deoxy-D-glucose + H2O (R06513, EC 4.2.1.46). Catalysed by dTDP-glucose 4,6-dehydratase: ATC03_14170.
Step 3: dTDP-4-oxo-6-deoxy-D-glucose <=> dTDP-4-dehydro-beta-L-rhamnose (R06514, EC 5.1.3.13). Catalysed by dTDP-4-dehydrorhamnose 3,5-epimerase: ATC03_14165.
Step 4: dTDP-4-dehydro-beta-L-rhamnose <=> dTDP-L-rhamnose. dTDP-L-rhamnose + NADP+ <=> dTDP-4-dehydro-beta-L-rhamnose + NADPH + H+ (R02777, EC 1.1.1.133). Catalysed by dTDP-4-dehydrorhamnose reductase: ATC03_14175.

Reaction sequence 31 (genes listed for only part of it):
Step 1: D-Glucose 1-phosphate <=> UDP-glucose. Reaction R00289 (ATC03_06450), as in step 3 of reaction sequence 27.
Step 2: UDP-glucose <=> Amylose. UDP-glucose + Amylose <=> UDP + Amylose (R00292, EC 2.4.1.11). Catalysed by glycogen synthase: ATC03_05680.
Step 3: From the substrate of step 1: D-Glucose 1-phosphate <=> ADP-glucose. ATP + D-Glucose 1-phosphate <=> Diphosphate + ADP-glucose (R00948, EC 2.7.7.27). Catalysed by glucose-1-phosphate adenylyltransferase: ATC03_10000.
Step 4: ADP-glucose <=> Amylose. Reaction R02421. No gene is listed for this step.
Step 5: Amylose <=> Starch (R02110, EC 2.4.1.18). Catalysed by 1,4-alpha-glucan branching enzyme: ATC03_08580.

Reaction sequence 32:
Step 1: Octanoyl-[acp] <=> [Lipoyl-carrier protein E2]-N6-octanoyl-L-lysine. Octanoyl-[acp] + Lipoyl-carrier protein E2 <=> [Lipoyl-carrier protein E2]-N6-octanoyl-L-lysine + Acyl-carrier protein (R12427, EC 2.3.1.181). Catalysed by lipoyl(octanoyl) transferase: ATC03_10410.
Step 2: [Lipoyl-carrier protein E2]-N6-octanoyl-L-lysine <=> Enzyme N6-(dihydrolipoyl)lysine. [Lipoyl-carrier protein E2]-N6-octanoyl-L-lysine + [Fe-S] cluster scaffold protein carrying a [4Fe-4S]2+ cluster + 2 S-Adenosyl-L-methionine + 2 Reduced [2Fe-2S] ferredoxin + 8 H+ <=> Enzyme N6-(dihydrolipoyl)lysine + [Fe-S] cluster scaffold protein + 2 Hydrogen sulfide + 4 Fe2+ + 2 L-Methionine + 2 5'-Deoxyadenosine + 2 Oxidized [2Fe-2S] ferredoxin (R12423, EC 2.8.1.8). Catalysed by lipoyl synthase: ATC03_10415.
Step 3: From the substrate of step 1: Octanoyl-[acp] <=> [Glycine cleavage system H]-N6-octanoyl-L-lysine. Octanoyl-[acp] + Glycine cleavage system H <=> [Glycine cleavage system H]-N6-octanoyl-L-lysine + Acyl-carrier protein (R12428, EC 2.3.1.181). Catalysed by lipoyl(octanoyl) transferase: ATC03_10410.
Step 4: [Glycine cleavage system H]-N6-octanoyl-L-lysine <=> Dihydrolipoylprotein. [Glycine cleavage system H]-N6-octanoyl-L-lysine + [Fe-S] cluster scaffold protein carrying a [4Fe-4S]2+ cluster + 2 S-Adenosyl-L-methionine + 2 Reduced [2Fe-2S] ferredoxin + 8 H+ <=> Dihydrolipoylprotein + [Fe-S] cluster scaffold protein + 2 Hydrogen sulfide + 4 Fe2+ + 2 L-Methionine + 2 5'-Deoxyadenosine + 2 Oxidized [2Fe-2S] ferredoxin (R12424, EC 2.8.1.8). Catalysed by lipoyl synthase: ATC03_10415.

Reaction sequence 33:
Step 1: UDP-N-acetyl-alpha-D-glucosamine <=> UDP-2-acetamido-2,6-dideoxy-beta-L-arabino-hexos-4-ulose. UDP-N-acetyl-alpha-D-glucosamine <=> UDP-2-acetamido-2,6-dideoxy-beta-L-arabino-hexos-4-ulose + H2O (R09697, EC 4.2.1.115). Catalysed by UDP-N-acetylglucosamine 4,6-dehydratase: ATC03_14120.
Step 2: UDP-2-acetamido-2,6-dideoxy-beta-L-arabino-hexos-4-ulose <=> UDP-2-acetamido-2,6-dideoxy-beta-L-lyxo-4-hexulose (R12553, EC 1.1.1.367). Catalysed by UDP-2-acetamido-2,6-beta-L-arabino-hexul-4-ose reductase: ATC03_14105.
Step 3: UDP-2-acetamido-2,6-dideoxy-beta-L-lyxo-4-hexulose <=> UDP-2-acetamido-2,6-dideoxy-beta-L-talose. UDP-2-acetamido-2,6-dideoxy-beta-L-lyxo-4-hexulose + NADPH + H+ <=> UDP-2-acetamido-2,6-dideoxy-beta-L-talose + NADP+ (R12552, EC 1.1.1.367). Catalysed by UDP-2-acetamido-2,6-beta-L-arabino-hexul-4-ose reductase: ATC03_14105.
Step 4: UDP-2-acetamido-2,6-dideoxy-beta-L-talose <=> UDP-N-acetyl-beta-L-fucosamine (R10676, EC 5.1.3.28). Catalysed by UDP-N-acetyl-L-fucosamine synthase: ATC03_14110.

Reaction sequence 34:
Step 1: GMP <=> Guanosine. GMP + H2O <=> Guanosine + Orthophosphate (R01227, EC 3.1.3.5). Catalysed by 5'-nucleotidase: ATC03_16115; 5'-nucleotidase: ATC03_18225.
Step 2: Guanosine <=> Guanine. Guanosine + Orthophosphate <=> Guanine + alpha-D-Ribose 1-phosphate (R02147, EC 2.4.2.1). Catalysed by purine-nucleoside phosphorylase: ATC03_14345.
Step 3: Guanine <=> Xanthine. Guanine + H2O <=> Xanthine + Ammonia (R01676, EC 3.5.4.3). Catalysed by guanine deaminase: ATC03_05215.
Step 4: Xanthine <=> Urate. Reaction R02103 (ATC03_05240, ATC03_05235), as in step 7 of reaction sequence 16.

Reaction sequence 35:
Step 1: 5-(2-Hydroxyethyl)-4-methylthiazole <=> 4-Methyl-5-(2-phosphooxyethyl)thiazole. ATP + 5-(2-Hydroxyethyl)-4-methylthiazole <=> ADP + 4-Methyl-5-(2-phosphooxyethyl)thiazole (R04448, EC 2.7.1.50). Catalysed by hydroxyethylthiazole kinase: ATC03_16930.
Step 2: New starting compound: 4-Amino-5-hydroxymethyl-2-methylpyrimidine <=> 4-Amino-2-methyl-5-(phosphooxymethyl)pyrimidine. ATP + 4-Amino-5-hydroxymethyl-2-methylpyrimidine <=> ADP + 4-Amino-2-methyl-5-(phosphooxymethyl)pyrimidine (R03471, EC 2.7.1.49). Catalysed by hydroxymethylpyrimidine/phosphomethylpyrimidine kinase: ATC03_16940.
Step 3: 4-Amino-2-methyl-5-(phosphooxymethyl)pyrimidine <=> 4-Amino-5-hydroxymethyl-2-methylpyrimidine diphosphate. ATP + 4-Amino-2-methyl-5-(phosphooxymethyl)pyrimidine <=> ADP + 4-Amino-5-hydroxymethyl-2-methylpyrimidine diphosphate (R04509, EC 2.7.4.7). Catalysed by hydroxymethylpyrimidine/phosphomethylpyrimidine kinase: ATC03_16940.
Step 4: 4-Amino-5-hydroxymethyl-2-methylpyrimidine diphosphate + 4-Methyl-5-(2-phosphooxyethyl)thiazole <=> Thiamin monophosphate. 4-Amino-5-hydroxymethyl-2-methylpyrimidine diphosphate + 4-Methyl-5-(2-phosphooxyethyl)thiazole <=> Diphosphate + Thiamin monophosphate (R03223, EC 2.5.1.3). Catalysed by thiamine-phosphate pyrophosphorylase: ATC03_16935.

Reaction sequence 36:
Step 1: 3-Phospho-D-glycerate <=> 3-Phosphonooxypyruvate. 3-Phospho-D-glycerate + NAD+ <=> 3-Phosphonooxypyruvate + NADH + H+ (R01513, EC 1.1.1.95). Catalysed by D-3-phosphoglycerate dehydrogenase / 2-oxoglutarate reductase: ATC03_08095.
Step 2: 3-Phosphonooxypyruvate <=> O-Phospho-L-serine. O-Phospho-L-serine + 2-Oxoglutarate <=> 3-Phosphonooxypyruvate + L-Glutamate (R04173, EC 2.6.1.52). Catalysed by phosphoserine aminotransferase: ATC03_06365.
Step 3: O-Phospho-L-serine <=> L-Serine. O-Phospho-L-serine + H2O <=> L-Serine + Orthophosphate (R00582, EC 3.1.3.3). Catalysed by phosphoserine phosphatase: ATC03_09995.

Reaction sequence 37:
Step 1: Dimethylallyl diphosphate + Isopentenyl diphosphate <=> Geranyl diphosphate. Dimethylallyl diphosphate + Isopentenyl diphosphate <=> Diphosphate + Geranyl diphosphate (R01658, EC 2.5.1.1). Catalysed by geranylgeranyl diphosphate synthase, type I: ATC03_11600, ATC03_11700, ATC03_18070.
Step 2: Geranyl diphosphate + Isopentenyl diphosphate <=> trans,trans-Farnesyl diphosphate. Geranyl diphosphate + Isopentenyl diphosphate <=> Diphosphate + trans,trans-Farnesyl diphosphate (R02003, EC 2.5.1.10). Catalysed by geranylgeranyl diphosphate synthase, type I: ATC03_11600, ATC03_11700, ATC03_18070.
Step 3: trans,trans-Farnesyl diphosphate + Isopentenyl diphosphate <=> Geranylgeranyl diphosphate. trans,trans-Farnesyl diphosphate + Isopentenyl diphosphate <=> Diphosphate + Geranylgeranyl diphosphate (R02061, EC 2.5.1.29). Catalysed by geranylgeranyl diphosphate synthase, type I: ATC03_11600, ATC03_11700, ATC03_18070.

Reaction sequence 38:
Step 1: L-Glutamate <=> L-Glutamyl 5-phosphate. ATP + L-Glutamate <=> ADP + L-Glutamyl 5-phosphate (R00239, EC 2.7.2.11). Catalysed by glutamate 5-kinase: ATC03_09895.
Step 2: L-Glutamyl 5-phosphate <=> L-Glutamate 5-semialdehyde. L-Glutamate 5-semialdehyde + Orthophosphate + NADP+ <=> L-Glutamyl 5-phosphate + NADPH + H+ (R03313, EC 1.2.1.41). Catalysed by glutamate-5-semialdehyde dehydrogenase: ATC03_09900.
Step 3: L-Glutamate 5-semialdehyde <=> (S)-1-Pyrroline-5-carboxylate. L-Glutamate 5-semialdehyde <=> (S)-1-Pyrroline-5-carboxylate + H2O (R03314). Non-enzymatic.
Step 4: (S)-1-Pyrroline-5-carboxylate <=> L-Proline. L-Proline + NADP+ <=> (S)-1-Pyrroline-5-carboxylate + NADPH + H+ (R01251, EC 1.5.1.2). Catalysed by pyrroline-5-carboxylate reductase: ATC03_01555.

Reaction sequence 39:
Step 1: D-Fructose 6-phosphate <=> D-Mannose 6-phosphate. D-Mannose 6-phosphate <=> D-Fructose 6-phosphate (R00772, EC 5.3.1.8). Catalysed by mannose-6-phosphate isomerase: ATC03_14045.
Step 2: D-Mannose 6-phosphate <=> D-Mannose 1-phosphate (R01818, EC 5.4.2.8). Catalysed by phosphomannomutase: manB (ATC03_14005), ATC03_14350.
Step 3: D-Mannose 1-phosphate <=> GDP-mannose. GTP + D-Mannose 1-phosphate <=> Diphosphate + GDP-mannose (R00885, EC 2.7.7.13). Catalysed by mannose-1-phosphate guanylyltransferase: ATC03_14405.

Reaction sequence 40:
Step 1: L-Serine <=> O-Acetyl-L-serine. L-Serine + Acetyl-CoA <=> O-Acetyl-L-serine + CoA (R00586, EC 2.3.1.30). Catalysed by serine O-acetyltransferase: ATC03_13590.
Step 2: O-Acetyl-L-serine + Hydrogen sulfide <=> L-Cysteine. O-Acetyl-L-serine + Hydrogen sulfide <=> L-Cysteine + Acetate (R00897, EC 2.5.1.47). Catalysed by cysteine synthase: ATC03_13585.

Reaction sequence 41:
Step 1: L-Arginine <=> L-Ornithine. L-Arginine + H2O <=> L-Ornithine + Urea (R00551, EC 3.5.3.1). Catalysed by arginase: ATC03_13670.
Step 2: L-Ornithine <=> Putrescine. L-Ornithine <=> Putrescine + CO2 (R00670, EC 4.1.1.17). Catalysed by ornithine decarboxylase: ATC03_05880.

Reaction sequence 42:
Step 1: Acetyl-CoA <=> Acetyl phosphate. Acetyl-CoA + Orthophosphate <=> CoA + Acetyl phosphate (R00230, EC 2.3.1.8). Catalysed by phosphate acetyltransferase: ATC03_05370.
Step 2: Acetyl phosphate <=> Acetate. ATP + Acetate <=> ADP + Acetyl phosphate (R00315, EC 2.7.2.1). Catalysed by acetate kinase: ATC03_05375.

Reaction sequence 43:
Step 1: L-Proline <=> (S)-1-Pyrroline-5-carboxylate. L-Proline + Quinone <=> (S)-1-Pyrroline-5-carboxylate + Hydroquinone (R01253, EC 1.5.5.2). Catalysed by RHH-type transcriptional regulator, proline utilization regulon repressor / proline dehydrogenase / delta 1-pyrroline-5-carboxylate dehydrogenase: ATC03_00935.
Step 2: (S)-1-Pyrroline-5-carboxylate <=> L-Glutamate 5-semialdehyde. L-Glutamate 5-semialdehyde <=> (S)-1-Pyrroline-5-carboxylate + H2O (R03314). Non-enzymatic.
Step 3: L-Glutamate 5-semialdehyde <=> L-Glutamate. L-Glutamate 5-semialdehyde + NADP+ + H2O <=> L-Glutamate + NADPH + H+ (R13148, EC 1.2.1.88). Catalysed by RHH-type transcriptional regulator, proline utilization regulon repressor / proline dehydrogenase / delta 1-pyrroline-5-carboxylate dehydrogenase: ATC03_00935.

Reaction sequence 44:
Step 1: UDP-glucose <=> UDP-alpha-D-galactose (R00291, EC 5.1.3.2). Catalysed by UDP-glucose 4-epimerase: ATC03_05355, ATC03_14035, ATC03_14155, ATC03_14190.
Step 2: UDP-alpha-D-galactose <=> UDP-alpha-D-galactofuranose (R00505, EC 5.4.99.9). Catalysed by UDP-galactopyranose mutase: ATC03_14135.

Reaction sequence 45 (genes listed for only part of it):
Step 1: Palmitoyl-CoA <=> trans-Hexadec-2-enoyl-CoA. Palmitoyl-CoA + FAD <=> trans-Hexadec-2-enoyl-CoA + FADH2 (R01279, EC 1.3.3.6, 1.3.8.7). Catalysed by acyl-CoA oxidase: ATC03_16025; acyl-CoA dehydrogenase: ATC03_16355.
Step 2: trans-Hexadec-2-enoyl-CoA <=> (S)-3-Hydroxyhexadecanoyl-CoA. Reaction R04738. No gene is listed for this step.
Step 3: (S)-3-Hydroxyhexadecanoyl-CoA <=> 3-Oxopalmitoyl-CoA. (S)-3-Hydroxyhexadecanoyl-CoA + NAD+ <=> 3-Oxopalmitoyl-CoA + NADH + H+ (R04737, EC 1.1.1.35). Catalysed by 3-hydroxyacyl-CoA dehydrogenase: ATC03_16440.
Step 4: 3-Oxopalmitoyl-CoA <=> Tetradecanoyl-CoA + Acetyl-CoA. Tetradecanoyl-CoA + Acetyl-CoA <=> CoA + 3-Oxopalmitoyl-CoA (R03991, EC 2.3.1.16). Catalysed by acetyl-CoA acyltransferase: ATC03_09250, ATC03_14580.
Step 5: Tetradecanoyl-CoA <=> trans-Tetradec-2-enoyl-CoA. Tetradecanoyl-CoA + FAD <=> trans-Tetradec-2-enoyl-CoA + FADH2 (R03990, EC 1.3.3.6, 1.3.8.7). Catalysed by acyl-CoA oxidase: ATC03_16025; acyl-CoA dehydrogenase: ATC03_16355.
Step 6: trans-Tetradec-2-enoyl-CoA <=> (S)-3-Hydroxytetradecanoyl-CoA. Reaction R04740. No gene is listed for this step.
Step 7: (S)-3-Hydroxytetradecanoyl-CoA <=> 3-Oxotetradecanoyl-CoA. (S)-3-Hydroxytetradecanoyl-CoA + NAD+ <=> 3-Oxotetradecanoyl-CoA + NADH (R04739, EC 1.1.1.35). Catalysed by 3-hydroxyacyl-CoA dehydrogenase: ATC03_16440.
Step 8: 3-Oxotetradecanoyl-CoA <=> Lauroyl-CoA + Acetyl-CoA. Lauroyl-CoA + Acetyl-CoA <=> CoA + 3-Oxotetradecanoyl-CoA (R03858, EC 2.3.1.16). Catalysed by acetyl-CoA acyltransferase: ATC03_09250, ATC03_14580.
Step 9: Lauroyl-CoA <=> 2-trans-Dodecenoyl-CoA. Lauroyl-CoA + FAD <=> 2-trans-Dodecenoyl-CoA + FADH2 (R03857, EC 1.3.3.6, 1.3.8.7). Catalysed by acyl-CoA oxidase: ATC03_16025; acyl-CoA dehydrogenase: ATC03_16355.
Step 10: 2-trans-Dodecenoyl-CoA <=> (S)-3-Hydroxydodecanoyl-CoA. Reaction R04170. No gene is listed for this step.
Step 11: (S)-3-Hydroxydodecanoyl-CoA <=> 3-Oxododecanoyl-CoA. (S)-3-Hydroxydodecanoyl-CoA + NAD+ <=> 3-Oxododecanoyl-CoA + NADH + H+ (R04741, EC 1.1.1.35). Catalysed by 3-hydroxyacyl-CoA dehydrogenase: ATC03_16440.
Step 12: 3-Oxododecanoyl-CoA <=> Decanoyl-CoA + Acetyl-CoA. Decanoyl-CoA + Acetyl-CoA <=> CoA + 3-Oxododecanoyl-CoA (R04742, EC 2.3.1.16). Catalysed by acetyl-CoA acyltransferase: ATC03_09250, ATC03_14580.
Step 13: Decanoyl-CoA <=> trans-Dec-2-enoyl-CoA. Decanoyl-CoA + FAD <=> trans-Dec-2-enoyl-CoA + FADH2 (R04754, EC 1.3.3.6, 1.3.8.7). Catalysed by acyl-CoA oxidase: ATC03_16025; acyl-CoA dehydrogenase: ATC03_16355.
Step 14: trans-Dec-2-enoyl-CoA <=> (S)-Hydroxydecanoyl-CoA. Reaction R04744. No gene is listed for this step.
Step 15: (S)-Hydroxydecanoyl-CoA <=> 3-Oxodecanoyl-CoA. (S)-Hydroxydecanoyl-CoA + NAD+ <=> 3-Oxodecanoyl-CoA + NADH + H+ (R04743, EC 1.1.1.35). Catalysed by 3-hydroxyacyl-CoA dehydrogenase: ATC03_16440.
Step 16: 3-Oxodecanoyl-CoA <=> Octanoyl-CoA + Acetyl-CoA. Octanoyl-CoA + Acetyl-CoA <=> CoA + 3-Oxodecanoyl-CoA (R03778, EC 2.3.1.16). Catalysed by acetyl-CoA acyltransferase: ATC03_09250, ATC03_14580.
Step 17: Octanoyl-CoA <=> trans-Oct-2-enoyl-CoA. Octanoyl-CoA + FAD <=> trans-Oct-2-enoyl-CoA + FADH2 (R03777, EC 1.3.3.6, 1.3.8.7). Catalysed by acyl-CoA oxidase: ATC03_16025; acyl-CoA dehydrogenase: ATC03_16355.
Step 18: trans-Oct-2-enoyl-CoA <=> (S)-3-Hydroxyoctanoyl-CoA. Reaction R04746. No gene is listed for this step.

This pathway is Metabolic pathways - Agromyces aureus.
KEGG pathway agy01100
